Membrane Lipid Metabolism in Pediococcus acidilactici 7_4
Subsystem of MegaModel for ASV00260 from 3 GCFs (ModelSEED/ProjectNotebooks), a genome-scale metabolic model of Pediococcus acidilactici 7_4. It holds 10 reactions and 5 genes.
The model file names no subsystems; reactions are grouped by the subsystem or pathway that their identifiers have in BiGG, VMH, KEGG or MetaCyc, so a group may be only a fragment of its pathway.

- 2 Acetyl-CoA ⇌ Acetoacetyl-CoA + CoA in the cytosol. Acetyl Coenzyme A C-Acetyltransferase (EC 2.3.1.9), encoded by 563194.3.peg.1504 or 563194.3.peg.1504.
- Butanoyl-CoA + Acetyl-CoA ⇌ 3-Oxohexanoyl-CoA + CoA in the cytosol. acetyl-CoA C-acyltransferase (butanoyl-CoA) (r) (EC 2.3.1.16), encoded by 563194.3.peg.1504 or 563194.3.peg.1504.
- Hexanoyl-CoA (n-C6:0CoA) + Acetyl-CoA ⇌ 3-Oxooctanoyl-CoA + CoA in the cytosol. acetyl-CoA C-acyltransferase (hexanoyl-CoA) (r) (EC 2.3.1.16), encoded by 563194.3.peg.1504.
- Octanoyl-CoA (n-C8:0CoA) + Acetyl-CoA ⇌ 3-Oxodecanoyl-CoA + CoA in the cytosol. acetyl-CoA C-acyltransferase (octanoyl-CoA) (r) (EC 2.3.1.16), encoded by 563194.3.peg.1504.
- Decanoyl-CoA (n-C10:0CoA) + Acetyl-CoA ⇌ 3-Oxododecanoyl-CoA + CoA in the cytosol. acetyl-CoA C-acyltransferase (decanoyl-CoA) (r) (EC 2.3.1.16), encoded by 563194.3.peg.1504.
- Dodecanoyl-CoA (n-C12:0CoA) + Acetyl-CoA ⇌ 3-Oxotetradecanoyl-CoA + CoA in the cytosol. acetyl-CoA C-acyltransferase (dodecanoyl-CoA) (r) (EC 2.3.1.16), encoded by 563194.3.peg.1504.
- Tetradecanoyl-CoA (n-C14:0CoA) + Acetyl-CoA ⇌ 3-oxopalmitoyl-CoA(4-) + CoA in the cytosol. acetyl-CoA C-acyltransferase (tetradecanoyl-CoA) (r) (EC 2.3.1.16), encoded by 563194.3.peg.1504.
- acyl carrier protein + Acetyl-CoA ⇌ Acetyl-ACP + CoA in the cytosol. Acetyl Coenzyme A Acp Transacylase (EC 2.3.1.38), encoded by 563194.3.peg.1475 and 563194.3.peg.558 and 563194.3.peg.562.
- Acetyl-ACP + H+ + Malonyl-[acyl-carrier protein] → acyl carrier protein + Acetoacetyl-ACP + CO2 in the cytosol. beta-ketoacyl-ACP synthase (EC 2.3.1.41), encoded by 563194.3.peg.1475 and 563194.3.peg.558 and 563194.3.peg.562.
- acyl carrier protein + Malonyl-CoA ⇌ CoA + Malonyl-[acyl-carrier protein] in the cytosol. Malonyl Coenzyme A-Acp Transacylase (EC 2.3.1.85), encoded by 563194.3.peg.560.

Genes: 563194.3.peg.1504, 563194.3.peg.1475, 563194.3.peg.558, 563194.3.peg.562, 563194.3.peg.560